Terpenoid backbone biosynthesis in Helicobacter pylori Shi169
Subsystem of AGORA2 Helicobacter pylori Shi169, a genome-scale metabolic model of Helicobacter pylori Shi169, version 2.01. It holds 14 reactions and 9 genes.
Reactions are grouped by the subsystem they have in other AGORA2 strains.

1. 1-deoxy-D-xylulose 5-phosphate synthase, EC 4.1.3.37
   Glyceraldehyde 3-phosphate + H+ + Pyruvate => CO2 + 1-deoxy-D-xylulose 5-phosphate  (cytoplasm)
   Genes: 1163741.3.389.peg

2. 1-deoxy-D-xylulose reductoisomerase, reversible, EC 1.1.1.267
   1-deoxy-D-xylulose 5-phosphate + H+ + NADPH <=> 2-C-methyl-D-erythritol 4-phosphate + NADP+  (cytoplasm)
   Genes: HPSH169_RS01205 or WP_000260844.1

3. 2-C-methyl-D-erythritol 4-phosphate cytidylyltransferase, EC 2.7.7.60
   2-C-methyl-D-erythritol 4-phosphate + CTP + H+ => 4-(cytidine 5-diphospho)-2-C-methyl-D-erythritol + Diphosphate  (cytoplasm)
   Genes: HPSH169_RS02275

4. 4-(cytidine 5-diphospho)-2-C-methyl-D-erythritol kinase, EC 2.7.1.148
   4-(cytidine 5-diphospho)-2-C-methyl-D-erythritol + ATP => 2-phospho-4-(cytidine 5-diphospho)-2-C-methyl-D-erythritol + ADP + H+  (cytoplasm)
   Genes: HPSH169_RS06975

5. 2-C-methyl-D-erythritol 2,4-cyclodiphosphate synthase, EC 4.6.1.12
   2-phospho-4-(cytidine 5-diphospho)-2-C-methyl-D-erythritol => 2-C-methyl-D-erythritol 2,4-cyclodiphosphate + CMP  (cytoplasm)
   Genes: HPSH169_RS02275

6. 2C-methyl-D-erythritol 2,4 cyclodiphosphate dehydratase, EC 1.17.7.1
   2-C-methyl-D-erythritol 2,4-cyclodiphosphate + NADH => 1-hydroxy-2-methyl-2-(E)-butenyl 4-diphosphate + H2O + NAD+  (cytoplasm)
   Genes: HPSH169_RS03125

7. 1-hydroxy-2-methyl-2-(E)-butenyl 4-diphosphate reductase (dmpp), EC 1.17.1.2
   1-hydroxy-2-methyl-2-(E)-butenyl 4-diphosphate + H+ + NADH => Dimethylallyl diphosphate + H2O + NAD+  (cytoplasm)
   Genes: HPSH169_RS05090 or WP_000403559.1

8. 4-hydroxy-3-methylbut-2-enyl diphosphate reductase (NADP), reversible, EC 1.17.1.2
   1-hydroxy-2-methyl-2-(E)-butenyl 4-diphosphate + H+ + NADPH <=> Dimethylallyl diphosphate + H2O + NADP+  (cytoplasm)
   Genes: HPSH169_RS05090 or WP_000403559.1

9. dimethylallyl-diphosphate:leachianone-G 2-dimethylallyltransferase
   Dimethylallyl diphosphate + Leachianone G <=> Diphosphate + Sophoraflavanone G  (cytoplasm)
   Genes: HPSH169_RS06825

10. 1-hydroxy-2-methyl-2-(E)-butenyl 4-diphosphate reductase (ipdp), EC 1.17.1.2
   1-hydroxy-2-methyl-2-(E)-butenyl 4-diphosphate + H+ + NADH => H2O + Isopentenyl diphosphate + NAD+  (cytoplasm)
   Genes: WP_000403559.1 or HPSH169_RS05090

11. all-trans-Heptaprenyltransferase, EC 2.5.1.90
   all-trans-Heptaprenyl diphosphate + Isopentenyl diphosphate => all-trans-Octaprenyl diphosphate + Diphosphate  (cytoplasm)

12. trans-hexaprenyltranstransferase, EC 2.5.1.30
   all-trans-Hexaprenyl diphosphate + Isopentenyl diphosphate => all-trans-Heptaprenyl diphosphate + Diphosphate  (cytoplasm)

13. Hexaprenyl-pyrophosphate-synthase, EC 2.5.1.83
   Farnesyl diphosphate + 3 Isopentenyl diphosphate => all-trans-Hexaprenyl diphosphate + 3 Diphosphate  (cytoplasm)

14. isopentenyl-diphosphateNAD(P)+ oxidoreductase, EC 1.17.1.2
   1-hydroxy-2-methyl-2-(E)-butenyl 4-diphosphate + H+ + NADPH => H2O + Isopentenyl diphosphate + NADP+  (cytoplasm)
   Genes: HPSH169_RS05090 or WP_000403559.1

Genes: HPSH169_RS06975, HPSH169_RS05090, WP_000403559.1, HPSH169_RS01205, WP_000260844.1, 1163741.3.389.peg, HPSH169_RS06825, HPSH169_RS03125, HPSH169_RS02275